AGORA2 Escherichia coli M863: Galactose metabolism
Organism: Escherichia coli M863
15 reactions and 24 genes.

1. galactose-6-phosphate isomerase (GAL6PI), EC 5.3.1.26
   6-Phospho-D-galactose ⇌ D-Tagatose 6-phosphate  (cytosol)
   Genes: WP_000151727.1 or ERJG_RS05470

2. Galactitol-1-phosphate dehydrogenase (GLTPD), EC 1.1.1.251
   Galactitol 1-phosphate + NAD+ ⇌ H+ + NADH + D-Tagatose 6-phosphate  (cytosol)
   Genes: (ERJG_RS21325 or WP_000844254.1) or (WP_000844254.1 or ERJG_RS21325)

3. galactonate dehydratase (GALCTND), EC 4.2.1.6
   D-Galactonate → 2-Dehydro-3-deoxy-D-galactonate + H2O  (cytosol)
   Genes: (ERJG_RS10110 or WP_000705257.1) or (WP_000705257.1 or ERJG_RS10110)

4. 2-dehydro-3-deoxygalactonokinase (DDGALK), EC 2.7.1.58
   2-Dehydro-3-deoxy-D-galactonate + ATP → 2-Dehydro-3-deoxy-D-galactonate 6-phosphate + ADP + H+  (cytosol)
   Genes: ERJG_RS01780 or ERJG_RS10100

5. 2-dehydro-3-deoxy-6-phosphogalactonate aldolase (DDPGALA), EC 4.1.2.21
   2-Dehydro-3-deoxy-D-galactonate 6-phosphate ⇌ Glyceraldehyde 3-phosphate + Pyruvate  (cytosol)
   Genes: (ERJG_RS01785 or ERJG_RS10105) or ERJG_RS13245

6. Tagatose-bisphosphate aldolase (TGBPA), EC 4.1.2.40
   D-Tagatose 1,6-biphosphate ⇌ Dihydroxyacetone phosphate + Glyceraldehyde 3-phosphate  (cytosol)
   Genes: ERJG_RS12860

7. galactitol-1-phosphate:NAD+ oxidoreductase (GTLPOR)
   Galactitol 1-phosphate + NAD+ ⇌ L-Tagatose 6-phosphate + NADH  (cytosol)
   Genes: ERJG_RS21325 or WP_000844254.1

8. 3-Ketolactose galactohydrolase (KLGH)
   3-Ketolactose + H2O ⇌ 3-Keto-beta-D-galactose + beta D-glucose  (cytosol)
   Genes: ERJG_RS07400

9. b-galactosidase (LACZ), EC 3.2.1.23
   H2O + Lactose → D-Galactose + D-glucose  (cytosol)
   Genes: ERJG_RS07400 or ERJG_RS07400

10. Galactokinase (GALK), EC 2.7.1.6
   ATP + D-Galactose → ADP + D-galactopyranose 1-phosphate + H+  (cytosol)
   Genes: ERJG_RS17605 or WP_000053449.1

11. Galactose-1-Phosphate Uridylyltransferase (GALT), EC 2.7.7.10, 2.7.7.64
   D-galactopyranose 1-phosphate + H+ + UTP ⇌ Diphosphate + UDP-D-galactose(2-)  (cytosol)
   Genes: ERJG_RS17600 or WP_000191501.1

12. UDPglucose 4-Epimerase (UDPG4E), EC 5.1.3.2
   UDPglucose ⇌ UDP-D-galactose(2-)  (cytosol)
   Genes: ERJG_RS17595 or WP_001265443.1

13. UDPglucose-Hexose-1-Phosphate Uridylyltransferase (UGLT), EC 2.7.7.12
   D-galactopyranose 1-phosphate + UDPglucose ⇌ D-Glucose 1-phosphate + UDP-D-galactose(2-)  (cytosol)

14. UTP-Glucose-1-Phosphate Uridylyltransferase (GALU), EC 2.7.7.9
   D-Glucose 1-phosphate + H+ + UTP ⇌ Diphosphate + UDPglucose  (cytosol)
   Genes: ERJG_RS21540 or ERJG_RS04580 or WP_000183060.1 or WP_000718995.1

15. 1,4-Lactone hydroxyacylhydrolase (LHAH)
   1,4-Lactone + H2O ⇌ 4-Hydroxyacid + H+  (cytosol)
   Genes: WP_000635561.1